Serinicoccus-marinus (paromita98/RECONSTRUCTION-OF-GENOME-SCALE-METABOLIC-MODEL): thymine degradation
Organism: Serinicoccus marinus
11 reactions.

reaction | equation | compartment | EC | gene rule | PMID
5,6-Dihydrouracil:NADP+ oxidoreductase | NADP + Hydrouracil ⇌ H+ + NADPH + Uracil | cytosol | 1.3.1.2 | - | -
5,6-Dihydrothymine:NADP+ oxidoreductase | NADP + Dihydrothymine ⇌ H+ + NADPH + Thymine | cytosol | 1.3.1.2 | - | -
5,6-Dihydrouracil amidohydrolase | H2O + Hydrouracil → H+ + 3-Ureidopropanoate | cytosol | 3.5.2.2 | - | -
N-Carbamoyl-beta-alanine amidohydrolase | H2O + 2 H+ + 3-Ureidopropanoate → CO2 + NH3 + beta-Alanine | cytosol | 3.5.1.6 | - | -
5,6-Dihydrothymine amidohydrolase | H2O + Dihydrothymine ⇌ H+ + 3-Ureidoisobutyrate | cytosol | 3.5.2.2 | - | -
3-Ureidoisobutyrate amidohydrolase | H2O + 2 H+ + 3-Ureidoisobutyrate → CO2 + NH3 + 3-Aminoisobutanoate | cytosol | 3.5.1.6 | - | -
3-Ureidoisobutyrate amidohydrolase | H2O + 2 H+ + 3-Ureidoisobutyrate → CO2 + NH3 + D-3-Amino-isobutanoate | cytosol | 3.5.1.6 | - | -
3-Ureidoisobutyrate amidohydrolase | H2O + 2 H+ + 3-Ureidoisobutyrate → CO2 + NH3 + L-3-Amino-isobutyrate | cytosol | 3.5.1.6 | - | -
5,6-dihydro-5-fluorouracil:NADP+ 5-oxidoreductase | H+ + NADPH + 5-FU ⇌ NADP + 5-Fluorodihydrouracil | cytosol | 1.3.1.2 | - | -
5,6-dihydro-5-fluorouracil amidohydrolase | H2O + 5-Fluorodihydrouracil ⇌ H+ + 2-Fluoro-3-ureidopropionic acid | cytosol | 3.5.2.2 | - | -
alpha-fluoro-beta-ureidopropionic acid amidohydrolase | H2O + 2 H+ + 2-Fluoro-3-ureidopropionic acid → CO2 + NH3 + alpha-Fluoro-beta-alanine | cytosol | 3.5.1.6 | - | -